One subsystem of 1441379.3 (emmamglass/Bacterial_Pathogens_GENRE_Database), a genome-scale metabolic model of Mycoplasmoides pneumoniae M29: 10 reactions and 6 genes.
The model file names no subsystems; reactions are grouped by the subsystem or pathway that their identifiers have in BiGG, VMH, KEGG or MetaCyc, so a group may be only a fragment of its pathway.
Identifiers like mpn:MPN543 are KEGG genes, often of other species, which seem to stand in for this genome's matching genes.

reaction | equation | compartment | EC | gene rule | PMID
10-Formyltetrahydrofolate:L-methionyl-tRNA N-formyltransferase | 10-Formyltetrahydrofolate + L-Methionyl-tRNA <-> Tetrahydrofolate + N-Formylmethionyl-tRNA + H+ | cytosol | 2.1.2.9 | mpn:MPN543 or thef:E1B22_08265 | -
5,6,7,8-Tetrahydrofolate:Nadp+ Oxidoreductase | Folate + 2 NADPH + 2 H+ <-> 2 NADP + Tetrahydrofolate | cytosol | 1.5.1.3 | miw:EER00_00670 or mpn:MPN321 | -
5,6,7,8-tetrahydrofolate:NADP+ oxidoreductase | NADP + Tetrahydrofolate <-> NADPH + H+ + Dihydrofolate | cytosol | 1.5.1.3 | miw:EER00_00670 or mpn:MPN321 | -
Dihydrofolate:NAD+ oxidoreductase | Dihydrofolate + NAD <-> NADH + H+ + Folate | cytosol | 1.5.1.3 | miw:EER00_00670 or mpn:MPN321 | -
5,6,7,8-Tetrahydrofolate:NAD+ oxidoreductase | 2 NAD + Tetrahydrofolate <-> 2 NADH + 2 H+ + Folate | cytosol | 1.5.1.3 | miw:EER00_00670 or mpn:MPN321 | -
Dihydrofolate:NADP+ oxidoreductase | NADP + Dihydrofolate <-> NADPH + H+ + Folate | cytosol | 1.5.1.3 | miw:EER00_00670 or mpn:MPN321 | -
5,6,7,8-Tetrahydrofolate:NAD+ oxidoreductase | NADH + H+ + Dihydrofolate <-> NAD + Tetrahydrofolate | cytosol | 1.5.1.3 | miw:EER00_00670 or mpn:MPN321 | -
Methenyltetrahydrofolate Cyclohydrolase | H+ + 10-Formyltetrahydrofolate <-> 5-10-Methenyltetrahydrofolate + H2O | cytosol | 3.5.4.9 | mpn:MPN017 | -
Methylenetetrahydrofolate Dehydrogenase (Nadp+) | NADPH + 5-10-Methenyltetrahydrofolate <-> NADP + 5-10-Methylenetetrahydrofolate | cytosol | 1.5.1.5 | mpn:MPN017 | -
5-Formyltetrahydrofolate Cyclo-Ligase | ATP + 5-Formyltetrahydrofolate -> ADP + Phosphate + 5-10-Methenyltetrahydrofolate | cytosol | 6.3.3.2 | mpn:MPN348 | -

Genes: mpn:MPN543, thef:E1B22_08265, mpn:MPN017, miw:EER00_00670, mpn:MPN321, mpn:MPN348

Subsystem: One carbon pool by folate